A KEGG organism pathway
Organism: Gordonia rubripertincta (Prokaryotes > Bacteria > Actinomycetota > Gordonia) (part 4 of 9)
The steps and any description are KEGG's general ones. This genome's genes are matched to them by orthology.

[Reaction sequence 41]
Step 2: alpha-Isopropylmalate => (2R,3S)-3-Isopropylmalate. alpha-Isopropylmalate <=> 2-Isopropylmaleate + H2O (R03968, EC 4.2.1.33). Catalysed by 3-isopropylmalate/(R)-2-methylmalate dehydratase large subunit: leuC (GCWB2_16745); 3-isopropylmalate/(R)-2-methylmalate dehydratase small subunit: leuD (GCWB2_16740). Then: (2R,3S)-3-Isopropylmalate <=> 2-Isopropylmaleate + H2O (R04001, EC 4.2.1.33). Catalysed by 3-isopropylmalate/(R)-2-methylmalate dehydratase large subunit: leuC; 3-isopropylmalate/(R)-2-methylmalate dehydratase small subunit: leuD.
Step 3: (2R,3S)-3-Isopropylmalate <=> 4-Methyl-2-oxopentanoate. (2R,3S)-3-Isopropylmalate + NAD+ <=> (2S)-2-Isopropyl-3-oxosuccinate + NADH + H+ (R04426, EC 1.1.1.85). Catalysed by 3-isopropylmalate dehydrogenase: hicd (GCWB2_10110), leuB (GCWB2_16795). Then: 4-Methyl-2-oxopentanoate + CO2 <=> (2S)-2-Isopropyl-3-oxosuccinate (R01652). Non-enzymatic.

[Reaction sequence 42]
Step 1: D-Glucose 1-phosphate <=> dTDP-glucose. dTTP + D-Glucose 1-phosphate <=> Diphosphate + dTDP-glucose (R02328, EC 2.7.7.24). Catalysed by glucose-1-phosphate thymidylyltransferase: rmlA (GCWB2_02805).
Step 2: dTDP-glucose <=> dTDP-4-oxo-6-deoxy-D-glucose. dTDP-glucose <=> dTDP-4-oxo-6-deoxy-D-glucose + H2O (R06513, EC 4.2.1.46). Catalysed by dTDP-glucose 4,6-dehydratase: rmlB (GCWB2_02800).
Step 3: dTDP-4-oxo-6-deoxy-D-glucose <=> dTDP-4-dehydro-beta-L-rhamnose (R06514, EC 5.1.3.13). Catalysed by dTDP-4-dehydrorhamnose 3,5-epimerase: rmlC (GCWB2_02810).
Step 4: dTDP-4-dehydro-beta-L-rhamnose <=> dTDP-L-rhamnose. dTDP-L-rhamnose + NADP+ <=> dTDP-4-dehydro-beta-L-rhamnose + NADPH + H+ (R02777, EC 1.1.1.133). Catalysed by dTDP-4-dehydrorhamnose reductase: rmlD (GCWB2_09090).

[Reaction sequence 43 (genes listed for only part of it)]
Step 1: D-Glucose 1-phosphate <=> UDP-glucose. Reaction R00289 (gtaB), as in step 3 of reaction sequence 38.
Step 2: UDP-glucose <=> Amylose. UDP-glucose + Amylose <=> UDP + Amylose (R00292, EC 2.4.1.11). Catalysed by glycogen synthase: GCWB2_16965.
Step 3: From the substrate of step 1: D-Glucose 1-phosphate <=> ADP-glucose. ATP + D-Glucose 1-phosphate <=> Diphosphate + ADP-glucose (R00948, EC 2.7.7.27). Catalysed by glucose-1-phosphate adenylyltransferase: glgC1 (GCWB2_12860), glgC2 (GCWB2_17205).
Step 4: ADP-glucose <=> Amylose. Reaction R02421. No gene is listed for this step.
Step 5: Amylose <=> Starch (R02110, EC 2.4.1.18). Catalysed by 1,4-alpha-glucan branching enzyme: glgB (GCWB2_09535); 1,4-alpha-glucan branching enzyme: GCWB2_16960.

[Reaction sequence 44]
Step 1: Octanoyl-[acp] <=> [Lipoyl-carrier protein E2]-N6-octanoyl-L-lysine. Octanoyl-[acp] + Lipoyl-carrier protein E2 <=> [Lipoyl-carrier protein E2]-N6-octanoyl-L-lysine + Acyl-carrier protein (R12427, EC 2.3.1.181). Catalysed by lipoyl(octanoyl) transferase: lipB (GCWB2_15945).
Step 2: [Lipoyl-carrier protein E2]-N6-octanoyl-L-lysine <=> Enzyme N6-(dihydrolipoyl)lysine. [Lipoyl-carrier protein E2]-N6-octanoyl-L-lysine + [Fe-S] cluster scaffold protein carrying a [4Fe-4S]2+ cluster + 2 S-Adenosyl-L-methionine + 2 Reduced [2Fe-2S] ferredoxin + 8 H+ <=> Enzyme N6-(dihydrolipoyl)lysine + [Fe-S] cluster scaffold protein + 2 Hydrogen sulfide + 4 Fe2+ + 2 L-Methionine + 2 5'-Deoxyadenosine + 2 Oxidized [2Fe-2S] ferredoxin (R12423, EC 2.8.1.8). Catalysed by lipoyl synthase: lipA (GCWB2_15950).
Step 3: From the substrate of step 1: Octanoyl-[acp] <=> [Glycine cleavage system H]-N6-octanoyl-L-lysine. Octanoyl-[acp] + Glycine cleavage system H <=> [Glycine cleavage system H]-N6-octanoyl-L-lysine + Acyl-carrier protein (R12428, EC 2.3.1.181). Catalysed by lipoyl(octanoyl) transferase: lipB.
Step 4: [Glycine cleavage system H]-N6-octanoyl-L-lysine <=> Dihydrolipoylprotein. [Glycine cleavage system H]-N6-octanoyl-L-lysine + [Fe-S] cluster scaffold protein carrying a [4Fe-4S]2+ cluster + 2 S-Adenosyl-L-methionine + 2 Reduced [2Fe-2S] ferredoxin + 8 H+ <=> Dihydrolipoylprotein + [Fe-S] cluster scaffold protein + 2 Hydrogen sulfide + 4 Fe2+ + 2 L-Methionine + 2 5'-Deoxyadenosine + 2 Oxidized [2Fe-2S] ferredoxin (R12424, EC 2.8.1.8). Catalysed by lipoyl synthase: lipA.

[Reaction sequence 45]
Step 1: L-Ornithine <=> L-Glutamate 5-semialdehyde. L-Ornithine + 2-Oxoglutarate <=> L-Glutamate 5-semialdehyde + L-Glutamate (R00667, EC 2.6.1.13). Catalysed by ornithine--oxo-acid transaminase: rocD (GCWB2_08140).
Step 2: L-Glutamate 5-semialdehyde <=> (S)-1-Pyrroline-5-carboxylate. L-Glutamate 5-semialdehyde <=> (S)-1-Pyrroline-5-carboxylate + H2O (R03314). Non-enzymatic.
Step 3: (S)-1-Pyrroline-5-carboxylate <=> L-Proline. L-Proline + NAD+ <=> (S)-1-Pyrroline-5-carboxylate + NADH + H+ (R01248, EC 1.5.1.2). Catalysed by pyrroline-5-carboxylate reductase: proC (GCWB2_04800). Alternatively: L-Proline + NADP+ <=> (S)-1-Pyrroline-5-carboxylate + NADPH + H+ (R01251, EC 1.5.1.2). Catalysed by pyrroline-5-carboxylate reductase: proC.
Step 4: L-Proline <=> (S)-1-Pyrroline-5-carboxylate. L-Proline + Quinone <=> (S)-1-Pyrroline-5-carboxylate + Hydroquinone (R01253, EC 1.5.5.2). Catalysed by proline dehydrogenase: fadM (GCWB2_06645).

[Reaction sequence 46]
Step 1: GMP <=> Guanosine. GMP + H2O <=> Guanosine + Orthophosphate (R01227, EC 3.1.3.5). Catalysed by 5'-nucleotidase: GCWB2_08970.
Step 2: Guanosine <=> Guanine. Guanosine + Orthophosphate <=> Guanine + alpha-D-Ribose 1-phosphate (R02147, EC 2.4.2.1). Catalysed by purine-nucleoside phosphorylase: punA; purine-nucleoside/S-methyl-5'-thioadenosine phosphorylase / adenosine deaminase: yfiH; purine/pyrimidine-nucleoside phosphorylase: GCWB2_13460.
Step 3: Guanine <=> Xanthine. Guanine + H2O <=> Xanthine + Ammonia (R01676, EC 3.5.4.3). Catalysed by guanine deaminase: guaD (GCWB2_09975).
Step 4: Xanthine <=> Urate. Reaction R02103 (hcrA, hcrB, cdhC), as in step 7 of reaction sequence 24.

[Reaction sequence 47]
Step 1: 5-(2-Hydroxyethyl)-4-methylthiazole <=> 4-Methyl-5-(2-phosphooxyethyl)thiazole. ATP + 5-(2-Hydroxyethyl)-4-methylthiazole <=> ADP + 4-Methyl-5-(2-phosphooxyethyl)thiazole (R04448, EC 2.7.1.50). Catalysed by hydroxyethylthiazole kinase: thiM (GCWB2_21580).
Step 2: New starting compound: 4-Amino-5-hydroxymethyl-2-methylpyrimidine <=> 4-Amino-2-methyl-5-(phosphooxymethyl)pyrimidine. ATP + 4-Amino-5-hydroxymethyl-2-methylpyrimidine <=> ADP + 4-Amino-2-methyl-5-(phosphooxymethyl)pyrimidine (R03471, EC 2.7.1.49). Catalysed by hydroxymethylpyrimidine/phosphomethylpyrimidine kinase: thiD (GCWB2_02915).
Step 3: 4-Amino-2-methyl-5-(phosphooxymethyl)pyrimidine <=> 4-Amino-5-hydroxymethyl-2-methylpyrimidine diphosphate. ATP + 4-Amino-2-methyl-5-(phosphooxymethyl)pyrimidine <=> ADP + 4-Amino-5-hydroxymethyl-2-methylpyrimidine diphosphate (R04509, EC 2.7.4.7). Catalysed by hydroxymethylpyrimidine/phosphomethylpyrimidine kinase: thiD.
Step 4: 4-Amino-5-hydroxymethyl-2-methylpyrimidine diphosphate + 4-Methyl-5-(2-phosphooxyethyl)thiazole <=> Thiamin monophosphate. 4-Amino-5-hydroxymethyl-2-methylpyrimidine diphosphate + 4-Methyl-5-(2-phosphooxyethyl)thiazole <=> Diphosphate + Thiamin monophosphate (R03223, EC 2.5.1.3). Catalysed by thiamine-phosphate pyrophosphorylase: thiE (GCWB2_21875).

[Reaction sequence 48]
Step 1: 3-Phospho-D-glycerate <=> 3-Phosphonooxypyruvate. 3-Phospho-D-glycerate + NAD+ <=> 3-Phosphonooxypyruvate + NADH + H+ (R01513, EC 1.1.1.95). Catalysed by D-3-phosphoglycerate dehydrogenase / 2-oxoglutarate reductase: serA (GCWB2_16800).
Step 2: 3-Phosphonooxypyruvate <=> O-Phospho-L-serine. O-Phospho-L-serine + 2-Oxoglutarate <=> 3-Phosphonooxypyruvate + L-Glutamate (R04173, EC 2.6.1.52). Catalysed by phosphoserine aminotransferase: serC (GCWB2_06085).
Step 3: O-Phospho-L-serine <=> L-Serine. O-Phospho-L-serine + H2O <=> L-Serine + Orthophosphate (R00582, EC 3.1.3.3). Catalysed by phosphoserine phosphatase: serB2 (GCWB2_17065).

[Reaction sequence 49]
Step 1: Dimethylallyl diphosphate + Isopentenyl diphosphate <=> Geranyl diphosphate. Dimethylallyl diphosphate + Isopentenyl diphosphate <=> Diphosphate + Geranyl diphosphate (R01658, EC 2.5.1.1). Catalysed by geranylgeranyl diphosphate synthase, type I: GCWB2_15720, sdsA (GCWB2_22450).
Step 2: Geranyl diphosphate + Isopentenyl diphosphate <=> trans,trans-Farnesyl diphosphate. Geranyl diphosphate + Isopentenyl diphosphate <=> Diphosphate + trans,trans-Farnesyl diphosphate (R02003, EC 2.5.1.10). Catalysed by geranylgeranyl diphosphate synthase, type I: GCWB2_15720, sdsA.
Step 3: trans,trans-Farnesyl diphosphate + Isopentenyl diphosphate <=> Geranylgeranyl diphosphate. trans,trans-Farnesyl diphosphate + Isopentenyl diphosphate <=> Diphosphate + Geranylgeranyl diphosphate (R02061, EC 2.5.1.29). Catalysed by geranylgeranyl diphosphate synthase, type I: GCWB2_15720, sdsA.

[Reaction sequence 50]
Step 1: L-Glutamate <=> L-Glutamyl 5-phosphate. ATP + L-Glutamate <=> ADP + L-Glutamyl 5-phosphate (R00239, EC 2.7.2.11). Catalysed by glutamate 5-kinase: proB (GCWB2_15015).
Step 2: L-Glutamyl 5-phosphate <=> L-Glutamate 5-semialdehyde. L-Glutamate 5-semialdehyde + Orthophosphate + NADP+ <=> L-Glutamyl 5-phosphate + NADPH + H+ (R03313, EC 1.2.1.41). Catalysed by glutamate-5-semialdehyde dehydrogenase: proA (GCWB2_16630).
Step 3: L-Glutamate 5-semialdehyde <=> (S)-1-Pyrroline-5-carboxylate. L-Glutamate 5-semialdehyde <=> (S)-1-Pyrroline-5-carboxylate + H2O (R03314). Non-enzymatic.
Step 4: (S)-1-Pyrroline-5-carboxylate <=> L-Proline. Reaction R01251 (proC), as in step 3 of reaction sequence 45.

[Reaction sequence 51]
Step 1: Triacylglycerol <=> 1,2-Diacyl-sn-glycerol. Triacylglycerol + H2O <=> 1,2-Diacyl-sn-glycerol + Fatty acid (R02250, EC 3.1.1.3). Catalysed by triacylglycerol lipase: estA (GCWB2_02715), estB1 (GCWB2_07290).
Step 2: 1,2-Diacyl-sn-glycerol <=> 1-Acylglycerol. 1,2-Diacyl-sn-glycerol + H2O <=> 1-Acylglycerol + Fatty acid (R02687, EC 3.1.1.3). Catalysed by triacylglycerol lipase: estA, estB1.
Step 3: 1-Acylglycerol <=> Glycerol. 1-Acylglycerol + H2O <=> Glycerol + Fatty acid (R01351, EC 3.1.1.23). Catalysed by acylglycerol lipase: ytpA (GCWB2_07955).

[Reaction sequence 52]
Step 1: Propanoyl-CoA <=> (S)-Methylmalonyl-CoA. ATP + Propanoyl-CoA + HCO3- <=> ADP + Orthophosphate + (S)-Methylmalonyl-CoA (R01859, EC 6.4.1.3). Catalysed by propionyl-CoA carboxylase beta subunit: GCWB2_02175; acetyl-CoA/propionyl-CoA/long-chain acyl-CoA carboxylase, biotin carboxylase, biotin carboxyl carrier protein: accA3; acetyl-CoA/propionyl-CoA carboxylase carboxyl transferase subunit: accD4; propionyl-CoA/long-chain acyl-CoA carboxylase carboxyl transferase subunit: accD3; acyl-CoA carboxylase epsilon subunit: GCWB2_09015.
Step 2: (S)-Methylmalonyl-CoA <=> (R)-Methylmalonyl-CoA. (R)-Methylmalonyl-CoA <=> (S)-Methylmalonyl-CoA (R02765, EC 5.1.99.1). Catalysed by methylmalonyl-CoA/ethylmalonyl-CoA epimerase: GCWB2_09510.
Step 3: (R)-Methylmalonyl-CoA <=> Succinyl-CoA (R00833, EC 5.4.99.2). Catalysed by methylmalonyl-CoA mutase: mutB (GCWB2_13210), mutA (GCWB2_13215).

[Reaction sequence 53]
Step 1: Phosphatidate <=> CDP-diacylglycerol. CTP + Phosphatidate <=> Diphosphate + CDP-diacylglycerol (R01799, EC 2.7.7.41). Catalysed by phosphatidate cytidylyltransferase: cdsA (GCWB2_14760).
Step 2: CDP-diacylglycerol <=> Phosphatidylserine. CDP-diacylglycerol + L-Serine <=> CMP + Phosphatidylserine (R01800, EC 2.7.8.8). Catalysed by CDP-diacylglycerol---serine O-phosphatidyltransferase: GCWB2_03235.
Step 3: Phosphatidylserine <=> Phosphatidylethanolamine. Phosphatidylserine <=> Phosphatidylethanolamine + CO2 (R02055, EC 4.1.1.65). Catalysed by phosphatidylserine decarboxylase: GCWB2_03240.

[Reaction sequence 54]
Step 1: Carbamoyl phosphate + L-Ornithine <=> L-Citrulline. Carbamoyl phosphate + L-Ornithine <=> Orthophosphate + L-Citrulline (R01398, EC 2.1.3.3). Catalysed by ornithine carbamoyltransferase: argF (GCWB2_10295).
Step 2: L-Citrulline + L-Aspartate <=> N-(L-Arginino)succinate. ATP + L-Citrulline + L-Aspartate <=> AMP + Diphosphate + N-(L-Arginino)succinate (R01954, EC 6.3.4.5). Catalysed by argininosuccinate synthase: argG (GCWB2_10305).
Step 3: N-(L-Arginino)succinate <=> L-Arginine + Fumarate. N-(L-Arginino)succinate <=> Fumarate + L-Arginine (R01086, EC 4.3.2.1). Catalysed by argininosuccinate lyase: argH (GCWB2_10310).

[Reaction sequence 55]
Step 1: D-Fructose 6-phosphate <=> D-Mannose 6-phosphate. D-Mannose 6-phosphate <=> D-Fructose 6-phosphate (R00772, EC 5.3.1.8). Catalysed by mannose-6-phosphate isomerase: manA (GCWB2_17165).
Step 2: D-Mannose 6-phosphate <=> D-Mannose 1-phosphate (R01818, EC 5.4.2.8). Catalysed by phosphomannomutase: GCWB2_12855.
Step 3: D-Mannose 1-phosphate <=> GDP-mannose. GTP + D-Mannose 1-phosphate <=> Diphosphate + GDP-mannose (R00885, EC 2.7.7.13). Catalysed by mannose-1-phosphate guanylyltransferase: hddC (GCWB2_09100).

[Reaction sequence 56]
Step 1: L-Serine <=> O-Acetyl-L-serine. L-Serine + Acetyl-CoA <=> O-Acetyl-L-serine + CoA (R00586, EC 2.3.1.30). Catalysed by serine O-acetyltransferase: cysE1 (GCWB2_05670).
Step 2: O-Acetyl-L-serine + Hydrogen sulfide <=> L-Cysteine. O-Acetyl-L-serine + Hydrogen sulfide <=> L-Cysteine + Acetate (R00897, EC 2.5.1.47). Catalysed by cysteine synthase: cysM1 (GCWB2_05010).

[Reaction sequence 57]
Step 1: L-Glutamate <=> gamma-L-Glutamyl-L-cysteine. ATP + L-Glutamate + L-Cysteine <=> ADP + Orthophosphate + gamma-L-Glutamyl-L-cysteine (R00894, EC 6.3.2.2). Catalysed by glutamate---cysteine ligase: gshA (GCWB2_24050); glutamate---cysteine ligase / carboxylate-amine ligase: ybdK1 (GCWB2_03055).
Step 2: gamma-L-Glutamyl-L-cysteine <=> Glutathione. ATP + gamma-L-Glutamyl-L-cysteine + Glycine <=> ADP + Orthophosphate + Glutathione (R00497, EC 6.3.2.3). Catalysed by glutathione synthase: gshB (GCWB2_24045).

[Reaction sequence 58]
Step 1: Acetyl-CoA <=> Acetyl phosphate. Acetyl-CoA + Orthophosphate <=> CoA + Acetyl phosphate (R00230, EC 2.3.1.8). Catalysed by phosphate acetyltransferase: pta (GCWB2_21910).
Step 2: Acetyl phosphate <=> Acetate. ATP + Acetate <=> ADP + Acetyl phosphate (R00315, EC 2.7.2.1). Catalysed by acetate kinase: ackA (GCWB2_21905).

[Reaction sequence 59]
Step 1: UDP-glucose <=> UDP-alpha-D-galactose (R00291, EC 5.1.3.2). Catalysed by UDP-glucose 4-epimerase: galE (GCWB2_02795), GCWB2_04815.
Step 2: UDP-alpha-D-galactose <=> UDP-alpha-D-galactofuranose (R00505, EC 5.4.99.9). Catalysed by UDP-galactopyranose mutase: glf (GCWB2_00915).

[Reaction sequence 60 (genes listed for only part of it)]
Step 1: Acetyl-CoA <=> Malonyl-CoA. Reaction R00742 (GCWB2_18255, accA3, accD4), as in step 1 of reaction sequence 12.
Step 2: Malonyl-CoA + Acyl-carrier protein <=> Malonyl-[acyl-carrier protein]. Reaction R01626 (fabD, GCWB2_09690), as in step 2 of reaction sequence 12.
Step 3: Long-chain acyl-CoA + Malonyl-[acyl-carrier protein] => Long-chain 3-oxoacyl-[acyl-carrier protein]. Reaction R13257 (fabH2), as in step 3 of reaction sequence 12.
Step 4: From the product of step 2: Long-chain acyl-[acyl-carrier protein] + Malonyl-[acyl-carrier protein] => Long-chain 3-oxoacyl-[acyl-carrier protein]. Reaction R13258 (kasA), as in step 4 of reaction sequence 12.
Step 5: Long-chain 3-oxoacyl-[acyl-carrier protein] => Long-chain (3R)-3-hydroxyacyl-[acyl-carrier protein]. Reaction R13259 (fabG20), as in step 5 of reaction sequence 12.
Step 6: Long-chain (3R)-3-hydroxyacyl-[acyl-carrier protein] => Long-chain trans-2-enoyl-[acyl-carrier protein]. Reaction R13260. No gene is listed for this step.
Step 7: Long-chain trans-2-enoyl-[acyl-carrier protein] => Long-chain acyl-[acyl-carrier protein]. Reaction R13261 (inhA1), as in step 7 of reaction sequence 12.
Step 8: From the product of step 2: Very-long-chain acyl-[acyl-carrier protein] + Malonyl-[acyl-carrier protein] => Very-long-chain 3-oxoacyl-[acyl-carrier protein]. Reaction R13262 (kasA), as in step 8 of reaction sequence 12.
Step 9: Very-long-chain 3-oxoacyl-[acyl-carrier protein] => Very-long-chain (3R)-3-hydroxyacyl-[acyl-carrier protein]. Reaction R13263 (fabG20), as in step 9 of reaction sequence 12.
Step 10: Very-long-chain (3R)-3-hydroxyacyl-[acyl-carrier protein] => Very-long-chain trans-2-enoyl-[acyl-carrier protein]. Reaction R13264. No gene is listed for this step.
Step 11: Very-long-chain trans-2-enoyl-[acyl-carrier protein] => Very-long-chain acyl-[acyl-carrier protein]. Reaction R13265 (inhA1), as in step 11 of reaction sequence 12.
Step 12: From the product of step 2: Ultra-long-chain mono-unsaturated acyl-[acyl-carrier protein] + Malonyl-[acyl-carrier protein] <=> Ultra-long-chain mono-unsaturated 3-oxo-fatty acyl-[acyl-carrier protein]. Reaction R13266 (kasA), as in step 12 of reaction sequence 12.
Step 13: Ultra-long-chain mono-unsaturated 3-oxo-fatty acyl-[acyl-carrier protein] <=> Ultra-long-chain mono-unsaturated (3R)-3-hydroxyacyl-[acyl-carrier protein]. Reaction R13267 (fabG20), as in step 13 of reaction sequence 12.
Step 14: Ultra-long-chain mono-unsaturated (3R)-3-hydroxyacyl-[acyl-carrier protein] <=> Ultra-long-chain mono-unsaturated trans-2-enoyl-[acyl-carrier protein]. Reaction R13268. No gene is listed for this step.
Step 15: Ultra-long-chain mono-unsaturated trans-2-enoyl-[acyl-carrier protein] <=> Ultra-long-chain mono-unsaturated acyl-[acyl-carrier protein]. Reaction R13269 (inhA1), as in step 15 of reaction sequence 12.
Step 16: From the product of step 2: Ultra-long-chain di-unsaturated acyl-[acyl-carrier protein] + Malonyl-[acyl-carrier protein] <=> Ultra-long-chain di-unsaturated 3-oxo-fatty acyl-[acyl-carrier protein]. Reaction R13270. No gene is listed for this step.
Step 17: Ultra-long-chain di-unsaturated 3-oxo-fatty acyl-[acyl-carrier protein] <=> Ultra-long-chain di-unsaturated (3R)-3-hydroxyacyl-[acyl-carrier protein]. Ultra-long-chain di-unsaturated (3R)-3-hydroxyacyl-[acyl-carrier protein] + NADP+ <=> Ultra-long-chain di-unsaturated 3-oxo-fatty acyl-[acyl-carrier protein] + NADPH + H+ (R13271, EC 1.1.1.-). Catalysed by meromycolic acid 3-oxoacyl-[acyl-carrier protein] reductase: fabG20.
Step 18: Ultra-long-chain di-unsaturated (3R)-3-hydroxyacyl-[acyl-carrier protein] <=> Ultra-long-chain di-unsaturated trans-2-enoyl-[acyl-carrier protein]. Reaction R13272. No gene is listed for this step.
Step 19: Ultra-long-chain di-unsaturated trans-2-enoyl-[acyl-carrier protein] <=> Ultra-long-chain di-unsaturated acyl-[acyl-carrier protein]. Ultra-long-chain di-unsaturated acyl-[acyl-carrier protein] + NAD+ <=> Ultra-long-chain di-unsaturated trans-2-enoyl-[acyl-carrier protein] + NADH + H+ (R13273, EC 1.3.1.118). Catalysed by meromycolic acid enoyl-[acyl-carrier protein] reductase: inhA1.

[Reaction sequence 61 (genes listed for only part of it)]
Step 1: Acetyl-CoA <=> Pyruvate. Reaction R01196 or R10866. No gene is listed for this step.
Step 2: Pyruvate <=> Phosphoenolpyruvate. ATP + Pyruvate + H2O <=> AMP + Phosphoenolpyruvate + Orthophosphate (R00199, EC 2.7.9.2). Catalysed by pyruvate, water dikinase: cmdD3 (GCWB2_02165), ppsA2 (GCWB2_05515). Alternatively: ATP + Pyruvate + Orthophosphate <=> AMP + Phosphoenolpyruvate + Diphosphate (R00206, EC 2.7.9.1). Catalysed by pyruvate, orthophosphate dikinase: ppdK1 (GCWB2_02010), ppdK2 (GCWB2_06115), ppdK3 (GCWB2_06210).
Step 3: Phosphoenolpyruvate <=> Oxaloacetate. Orthophosphate + Oxaloacetate <=> H2O + Phosphoenolpyruvate + CO2 (R00345, EC 4.1.1.31). Catalysed by phosphoenolpyruvate carboxylase: ppc (GCWB2_13470).
- Alternative to steps 2-3: Pyruvate <=> Oxaloacetate. ATP + Pyruvate + HCO3- <=> ADP + Orthophosphate + Oxaloacetate (R00344, EC 6.4.1.1). Catalysed by pyruvate carboxylase: cfiB (GCWB2_08910).
Step 4: Oxaloacetate <=> (S)-Malate. Reaction R00342 (mdh), as in step 10 of reaction sequence 3.
Step 5: (S)-Malate <=> Fumarate. Reaction R01082 (fumA, fumC), as in step 9 of reaction sequence 3.
Step 6: Fumarate <=> Succinate. Reaction R02164 (sdhA1, sdhA2, sdhB, frdB, GCWB2_08740, GCWB2_08735), as in step 8 of reaction sequence 3.
Step 7: Succinate <=> Succinyl-CoA. Reaction R00405 (sucD, sucC), as in step 7 of reaction sequence 3.
Step 8: Succinyl-CoA <=> 2-Oxoglutarate. Reaction R01197. No gene is listed for this step.
Step 9: 2-Oxoglutarate <=> Isocitrate. Reaction R00267 (icd), as in step 3 of reaction sequence 3.
Step 10: Isocitrate <=> cis-Aconitate. Reaction R01900 (acnA, dmdA), as in step 2 of reaction sequence 3.
Step 11: cis-Aconitate <=> Citrate. Reaction R01325 (acnA, dmdA), as in step 2 of reaction sequence 3.
Step 12: Citrate <=> (3S)-Citryl-CoA. Reaction R01322. No gene is listed for this step.
Step 13: (3S)-Citryl-CoA <=> Oxaloacetate + Acetyl-CoA. Reaction R00354. No gene is listed for this step.

[Reaction sequence 62]
Step 1: Uroporphyrinogen III <=> Precorrin 2. Reaction R03194 (cysG2, cysG1), as in step 6 of reaction sequence 18.
Step 2: Precorrin 2 <=> Precorrin 3A. S-Adenosyl-L-methionine + Precorrin 2 <=> S-Adenosyl-L-homocysteine + Precorrin 3A + H+ (R03948, EC 2.1.1.130). Catalysed by precorrin-2 C20-methyltransferase / precorrin-3B C17-methyltransferase: cobJ (GCWB2_12940).
Step 3: Precorrin 3A <=> Precorrin 3B. Precorrin 3A + Oxygen + NADH + H+ <=> Precorrin 3B + NAD+ + H2O (R05217, EC 1.14.13.83). Catalysed by precorrin-3B synthase: GCWB2_12930.
Step 4: Precorrin 3B <=> Precorrin 4. S-Adenosyl-L-methionine + Precorrin 3B <=> S-Adenosyl-L-homocysteine + Precorrin 4 (R05180, EC 2.1.1.131). Catalysed by precorrin-2 C20-methyltransferase / precorrin-3B C17-methyltransferase: cobJ.
Step 5: Precorrin 4 <=> Precorrin 5. S-Adenosyl-L-methionine + Precorrin 4 <=> S-Adenosyl-L-homocysteine + Precorrin 5 (R05181, EC 2.1.1.133). Catalysed by precorrin-4/cobalt-precorrin-4 C11-methyltransferase: cobM (GCWB2_12950).
Step 6: Precorrin 5 <=> Precorrin 6X. Precorrin 6X + Acetate + S-Adenosyl-L-homocysteine <=> Precorrin 5 + S-Adenosyl-L-methionine + H2O (R05219, EC 2.1.1.152). Catalysed by precorrin-6A synthase: GCWB2_06720.
Step 7: Precorrin 6X <=> Precorrin 6Y. Precorrin 6Y + NADP+ <=> Precorrin 6X + NADPH + H+ (R05150, EC 1.3.1.54). Catalysed by precorrin-6A/cobalt-precorrin-6A reductase: cobK (GCWB2_12945).
Step 8: Precorrin 6Y <=> Precorrin 8X. 2 S-Adenosyl-L-methionine + Precorrin 6Y <=> 2 S-Adenosyl-L-homocysteine + Precorrin 8X + CO2 (R05149, EC 2.1.1.132). Catalysed by precorrin-6B C5,15-methyltransferase / cobalt-precorrin-6B C5,C15-methyltransferase: cobL (GCWB2_12955).
Step 9: Precorrin 8X <=> Hydrogenobyrinate (R05177, EC 5.4.99.61). Catalysed by precorrin-8X/cobalt-precorrin-8 methylmutase: cobH (GCWB2_12935).
Step 10: Hydrogenobyrinate <=> Hydrogenobyrinate a,c diamide. Hydrogenobyrinate + 2 L-Glutamine + 2 ATP + 2 H2O <=> Hydrogenobyrinate a,c diamide + 2 Orthophosphate + 2 L-Glutamate + 2 ADP (R05224, EC 6.3.5.9). Catalysed by cobyrinic acid a,c-diamide synthase: cobB2 (GCWB2_14645).
Step 11: Hydrogenobyrinate a,c diamide <=> Cob(II)yrinate a,c diamide. Hydrogenobyrinate a,c diamide + Cobalt ion + ATP + H2O <=> Cob(II)yrinate a,c diamide + Orthophosphate + ADP + H+ (R05227, EC 6.6.1.2). Catalysed by cobaltochelatase CobN: cobN (GCWB2_12925).

[Reaction sequence 63 (genes listed for only part of it)]
Step 1: L-Glutamate <=> L-Glutamyl-tRNA(Glu). tRNA(Glu) + L-Glutamate + ATP <=> L-Glutamyl-tRNA(Glu) + Diphosphate + AMP (R05578, EC 6.1.1.17). Catalysed by glutamyl-tRNA synthetase: gltX1 (GCWB2_01545), gltX2 (GCWB2_16775).
Step 2: L-Glutamyl-tRNA(Glu) <=> (S)-4-Amino-5-oxopentanoate. Reaction R04109 (hemA), as in step 1 of reaction sequence 16.
Step 3: (S)-4-Amino-5-oxopentanoate <=> 5-Aminolevulinate. Reaction R02272 (hemL), as in step 2 of reaction sequence 16.
Step 4: 5-Aminolevulinate <=> Porphobilinogen. Reaction R00036 (hemB), as in step 3 of reaction sequence 16.
Step 5: Porphobilinogen <=> Hydroxymethylbilane. Reaction R00084 (hemC), as in step 4 of reaction sequence 16.
Step 6: Hydroxymethylbilane <=> Uroporphyrinogen III. Reaction R03165 (GCWB2_18165, cysG1), as in step 5 of reaction sequence 16.
Step 7: Uroporphyrinogen III <=> Coproporphyrinogen III. Reaction R03197 (hemE), as in step 6 of reaction sequence 16.
Step 8: Coproporphyrinogen III <=> Protoporphyrinogen IX. Reaction R03220 or R06895. No gene is listed for this step.
Step 9: Protoporphyrinogen IX <=> Protoporphyrin. Protoporphyrinogen IX + 3 Oxygen <=> Protoporphyrin + 3 Hydrogen peroxide (R03222, EC 1.3.3.4). Catalysed by protoporphyrinogen/coproporphyrinogen III oxidase: hemY. Alternatively: Protoporphyrinogen IX + 3 Quinone <=> Protoporphyrin + 3 Hydroquinone (R09489, EC 1.3.5.3). Catalysed by menaquinone-dependent protoporphyrinogen oxidase: GCWB2_05505.
Step 10: Protoporphyrin <=> Heme. Protoporphyrin + Fe2+ <=> Heme + 2 H+ (R00310, EC 4.98.1.1). Catalysed by protoporphyrin/coproporphyrin ferrochelatase: hemH.

[Reaction sequence 64]
Step 1: Phenylacetic acid <=> Phenylacetyl-CoA. ATP + Phenylacetic acid + CoA <=> AMP + Diphosphate + Phenylacetyl-CoA (R02539, EC 6.2.1.30). Catalysed by phenylacetate-CoA ligase: paaK (GCWB2_23930).
Step 2: Phenylacetyl-CoA <=> 2-(1,2-Epoxy-1,2-dihydrophenyl)acetyl-CoA. Phenylacetyl-CoA + Oxygen + NADPH + H+ <=> 2-(1,2-Epoxy-1,2-dihydrophenyl)acetyl-CoA + H2O + NADP+ (R09838, EC 1.14.13.149). Catalysed by ring-1,2-phenylacetyl-CoA epoxidase subunit PaaA: paaA (GCWB2_23955); ring-1,2-phenylacetyl-CoA epoxidase subunit PaaB: paaB (GCWB2_23950); ring-1,2-phenylacetyl-CoA epoxidase subunit PaaC: paaC (GCWB2_23945); ring-1,2-phenylacetyl-CoA epoxidase subunit PaaD: paaD2 (GCWB2_23940); ring-1,2-phenylacetyl-CoA epoxidase subunit PaaE: paaE (GCWB2_23935).
Step 3: 2-(1,2-Epoxy-1,2-dihydrophenyl)acetyl-CoA <=> 2-Oxepin-2(3H)-ylideneacetyl-CoA (R09837, EC 5.3.3.18). Catalysed by 2-(1,2-epoxy-1,2-dihydrophenyl)acetyl-CoA isomerase: echA2 (GCWB2_02205), paaG1 (GCWB2_02255), paaG2 (GCWB2_11305), paaG4 (GCWB2_12025), paaG6 (GCWB2_16680), paaG7 (GCWB2_23960).
Step 4: 2-Oxepin-2(3H)-ylideneacetyl-CoA <=> 3-Oxo-5,6-dehydrosuberyl-CoA semialdehyde. 2-Oxepin-2(3H)-ylideneacetyl-CoA + H2O <=> 3-Oxo-5,6-dehydrosuberyl-CoA semialdehyde (R09836, EC 3.3.2.12). Catalysed by oxepin-CoA hydrolase / 3-oxo-5,6-dehydrosuberyl-CoA semialdehyde dehydrogenase: paaZ3 (GCWB2_23985).
Step 5: 3-Oxo-5,6-dehydrosuberyl-CoA semialdehyde <=> 3-Oxo-5,6-dehydrosuberyl-CoA. 3-Oxo-5,6-dehydrosuberyl-CoA semialdehyde + NADP+ + H2O <=> 3-Oxo-5,6-dehydrosuberyl-CoA + NADPH + H+ (R09820, EC 1.2.1.91). Catalysed by oxepin-CoA hydrolase / 3-oxo-5,6-dehydrosuberyl-CoA semialdehyde dehydrogenase: paaZ3.
Step 6: 3-Oxo-5,6-dehydrosuberyl-CoA <=> 5-Carboxy-2-pentenoyl-CoA. 3-Oxo-5,6-dehydrosuberyl-CoA + CoA <=> 5-Carboxy-2-pentenoyl-CoA + Acetyl-CoA (R09839, EC 2.3.1.223). Catalysed by 2-(1,2-epoxy-1,2-dihydrophenyl)acetyl-CoA isomerase: echA2, paaG1, paaG2, paaG4, paaG6, paaG7.
Step 7: 5-Carboxy-2-pentenoyl-CoA <=> (3S)-3-Hydroxyadipyl-CoA. 5-Carboxy-2-pentenoyl-CoA + H2O <=> (3S)-3-Hydroxyadipyl-CoA (R06942, EC 4.2.1.17). Catalysed by enoyl-CoA hydratase: GCWB2_04110, GCWB2_11715, GCWB2_17030, echA13; 3-hydroxyacyl-CoA dehydrogenase / enoyl-CoA hydratase / 3-hydroxybutyryl-CoA epimerase: fadJ1, fadJ2.
Step 8: (3S)-3-Hydroxyadipyl-CoA <=> 3-Oxoadipyl-CoA. (3S)-3-Hydroxyadipyl-CoA + NAD+ <=> 3-Oxoadipyl-CoA + NADH + H+ (R06941, EC 1.1.1.157, 1.1.1.35). Catalysed by 3-hydroxybutyryl-CoA dehydrogenase: fadB1 (GCWB2_03540), fadB2 (GCWB2_20550), fadB3 (GCWB2_23965); 3-hydroxyacyl-CoA dehydrogenase / enoyl-CoA hydratase / 3-hydroxybutyryl-CoA epimerase: fadJ1, fadJ2.
Step 9: 3-Oxoadipyl-CoA <=> Succinyl-CoA. Succinyl-CoA + Acetyl-CoA <=> CoA + 3-Oxoadipyl-CoA (R00829, EC 2.3.1.16). Catalysed by acetyl-CoA acyltransferase: paaJ1, fadA8, pcaF, fadA1, thlA1, fadA3, fadA5, fadA6.

[Reaction sequence 65 (genes listed for only part of it)]
Step 1: GTP <=> 2,5-Diamino-6-(5-phospho-D-ribosylamino)pyrimidin-4(3H)-one. GTP + 4 H2O <=> Formate + 2,5-Diamino-6-(5-phospho-D-ribosylamino)pyrimidin-4(3H)-one + 2 Orthophosphate (R00425, EC 3.5.4.25). Catalysed by 3,4-dihydroxy 2-butanone 4-phosphate synthase / GTP cyclohydrolase II: ribBA1 (GCWB2_08355), ribBA3 (GCWB2_13525).
Step 2: 2,5-Diamino-6-(5-phospho-D-ribosylamino)pyrimidin-4(3H)-one <=> 5-Amino-6-(5'-phosphoribosylamino)uracil. 2,5-Diamino-6-(5-phospho-D-ribosylamino)pyrimidin-4(3H)-one + H2O <=> 5-Amino-6-(5'-phosphoribosylamino)uracil + Ammonia (R03459, EC 3.5.4.26). Catalysed by diaminohydroxyphosphoribosylaminopyrimidine deaminase / 5-amino-6-(5-phosphoribosylamino)uracil reductase: ribD1 (GCWB2_13535).
Step 3: 5-Amino-6-(5'-phosphoribosylamino)uracil <=> 5-Amino-6-(5'-phospho-D-ribitylamino)uracil. 5-Amino-6-(5'-phospho-D-ribitylamino)uracil + NADP+ <=> 5-Amino-6-(5'-phosphoribosylamino)uracil + NADPH + H+ (R03458, EC 1.1.1.193). Catalysed by diaminohydroxyphosphoribosylaminopyrimidine deaminase / 5-amino-6-(5-phosphoribosylamino)uracil reductase: ribD1.
Step 4: 5-Amino-6-(5'-phospho-D-ribitylamino)uracil <=> 5-Amino-6-(1-D-ribitylamino)uracil. Reaction R07280. No gene is listed for this step.
Step 5: New starting compound: D-Ribulose 5-phosphate <=> L-3,4-Dihydroxybutan-2-one 4-phosphate. D-Ribulose 5-phosphate <=> L-3,4-Dihydroxybutan-2-one 4-phosphate + Formate (R07281, EC 4.1.99.12). Catalysed by 3,4-dihydroxy 2-butanone 4-phosphate synthase / GTP cyclohydrolase II: ribBA1, ribBA3.

This pathway is Metabolic pathways - Gordonia rubripertincta.
KEGG pathway gru01100
